Gut microbiome atlas model msp_0999: Vitamin B6 metabolism
Organism: Collinsella stercoris (metagenomic species pangenome msp_0999)
5 reactions.
The model file names no subsystems; reactions are grouped by the subsystem or pathway that their identifiers have in BiGG, VMH, KEGG or MetaCyc, so a group may be only a fragment of its pathway.

1. ATP:pyridoxal 5'-phosphotransferase (rxn00124), EC 2.7.1.35
   ATP + Pyridoxal → ADP + Pyridoxal phosphate  (cytosol)

2. ATP:pyridoxal 5'-phosphotransferase (rxn01396), EC 2.7.1.35
   ATP + Pyridoxol → ADP + Pyridoxine phosphate  (cytosol)

3. ATP:pyridoxal 5'-phosphotransferase (rxn01807), EC 2.7.1.35
   ATP + PM → ADP + Pyridoxamine phosphate  (cytosol)

4. O-Phospho-4-hydroxy-L-threonine:2-oxoglutarate aminotransferase (rxn03445), EC 2.6.1.52
   2-Oxoglutarate + 4-(Phosphonooxy)-threonine ⇌ L-Glutamate + 2-Oxo-3-hydroxy-4-phosphobutanoate  (cytosol)

5. O-Phospho-4-hydroxy-L-threonine phospho-lyase (adding water) (rxn03446), EC 4.2.3.1
   H2O + 4-(Phosphonooxy)-threonine → Phosphate + H+ + 4-Hydroxy-L-threonine  (cytosol)